249188.3 (emmamglass/ProbioticsAndWomensHealth): Monoterpenoid biosynthesis
Organism: Parahaemophilus pittmaniae
3 reactions and 1 gene.
The model file names no subsystems; reactions are grouped by the subsystem or pathway that their identifiers have in BiGG, VMH, KEGG or MetaCyc, so a group may be only a fragment of its pathway.

reaction | equation | compartment | EC | gene rule | PMID
rxn01786_c: (-)-Limonene,NADPH:oxygen oxidoreductase (6-hydroxylating) | Limonene + NADPH + O2 + H+ → (-)-trans-Carveol + H2O + NADP | cytosol | 1.14.13.48 | ag:AAC25032 | -
rxn19263_c: Carveol Dehydrogenase | NADP + (-)-trans-Carveol ⇌ Carvol + NADPH + H+ | cytosol | 1.1.1.243 | ag:AAC25032 | -
rxn01788_c: (-)-Limonene,NADPH:oxygen oxidoreductase (7-hydroxylating) | NADPH + O2 + H+ + Limonene → Perillyl alcohol + H2O + NADP | cytosol | 1.14.13.49 | ag:AAC25032 | -